Phosphate and sulfur in an organism or community that the file does not name
Subsystem of SRR9220650.asm1 (Gibbons-Lab/2021_microbiome_course_data), a genome-scale metabolic model of an organism or community that the file does not name. It holds 8 reactions and 3 genes.
The model file names no subsystems; reactions are grouped by the subsystem or pathway that their identifiers have in BiGG, VMH, KEGG or MetaCyc, so a group may be only a fragment of its pathway.

1. FMN dependent monooxygenase  ethanesulfonate (FDMO1)
   Ethanesulfonate + Flavin mononucleotide reduced C17H21N4O9P + O2 → Acetaldehyde + FMN C17H19N4O9P + H2O + H+ + Sulfite  (cytosol)
   Genes: k141_77_122

2. Sulfite reductase  NADPH2 (SULR_1), EC 1.8.1.2
   3 H2O + Hydrogen sulfide + 3 Nicotinamide adenine dinucleotide phosphate ⇌ 5 H+ + 3 Nicotinamide adenine dinucleotide phosphate - reduced + Sulfite  (cytosol)
   Genes: k141_113_216 or k141_113_217

3. FMN dependent monooxygenase  butanesulfonate (FDMO2_1)
   Butanesulfonate + Flavin mononucleotide reduced C17H21N4O9P + O2 → Butanal + FMN C17H19N4O9P + H2O + H+ + Sulfite  (cytosol)
   Genes: k141_77_122

4. FMN dependent monooxygenase  hexanesulfonate (FDMO3_1)
   Flavin mononucleotide reduced C17H21N4O9P + Hexanesulfonate + O2 → FMN C17H19N4O9P + H2O + H+ + Hexanal + Sulfite  (cytosol)
   Genes: k141_77_122

5. FMN dependent monooxygenase  taurine (FDMO4_1)
   Flavin mononucleotide reduced C17H21N4O9P + O2 + Taurine → Aminoacetaldehyde C2H5NO + FMN C17H19N4O9P + H2O + H+ + Sulfite  (cytosol)
   Genes: k141_77_122

6. FMN dependent monooxygenase  sulfoacetate (FDMO5_1)
   Flavin mononucleotide reduced C17H21N4O9P + O2 + Sulfoacetate → FMN C17H19N4O9P + Glyoxylate + H2O + H+ + Sulfite  (cytosol)
   Genes: k141_77_122

7. FMN dependent monooxygenase  isethionate (FDMO6_1)
   Flavin mononucleotide reduced C17H21N4O9P + Isethionate + O2 → FMN C17H19N4O9P + Glycolaldehyde + H2O + H+ + Sulfite  (cytosol)
   Genes: k141_77_122

8. FmnRD dependent monooxygenase  methanesulfonate (FDMO_1)
   Flavin mononucleotide reduced C17H21N4O9P + Methanesulfonate + O2 → Formaldehyde + FMN C17H19N4O9P + H2O + H+ + Sulfite  (cytosol)
   Genes: k141_77_122

Genes: k141_77_122, k141_113_216, k141_113_217